One subsystem of Published model iVS941_fixed, a genome-scale metabolic model of an organism that the file does not name: 3 reactions.
The model file names no subsystems; reactions are grouped by the subsystem or pathway that their identifiers have in BiGG, VMH, KEGG or MetaCyc, so a group may be only a fragment of its pathway.

1. acid phosphatase FMN, EC 3.1.3.102, 3.1.3.2
   FMN C17H19N4O9P + H2O → Phosphate + Riboflavin C17H20N4O6  (cytoplasm)

2. 2,5-diamino-6-ribosylamino-43H-pyrimidinone 5-phosphate reductase nadph
   2 5 Diamino 6 hydroxy 4 5 phosphoribosylamino pyrimidine C9H14N5O8P + H+ + NADPH → 2 5 diamino 6 ribitylamino 4 3H pyrimidinone 5 phosphate C9H16N5O8P + NADP+  (cytoplasm)

3. 2,5-diamino-6-ribitylamino-43H-pyrimidinone 5-phosphate deaminase
   2 5 diamino 6 ribitylamino 4 3H pyrimidinone 5 phosphate C9H16N5O8P + H2O + H+ → 5-Amino-6-(5'-phosphoribitylamino)uracil + Ammonium  (cytoplasm)

Subsystem: Riboflavin metabolism